BiGG (Jingyi-Cai/OptME): Putative Transporters
Organism: an organism or community that the file does not name
7 reactions.
The model file names no subsystems; reactions are grouped by the subsystem or pathway that their identifiers have in BiGG, VMH, KEGG or MetaCyc, so a group may be only a fragment of its pathway.

reaction | equation | compartment | EC | gene rule | PMID
Cyanate transport via proton symport | Cyanate [extracellular space] + H+ [extracellular space] -> Cyanate [cytosol] + H+ [cytosol] | several | - | - | -
D-glucarate transport via proton symport, reversible | D-Glucarate [extracellular space] + H+ [extracellular space] <-> D-Glucarate [cytosol] + H+ [cytosol] | several | - | - | -
4-aminobutyrate/glutamate antiport | 4-Aminobutanoate [cytosol] + L-Glutamate [extracellular space] <-> 4-Aminobutanoate [extracellular space] + L-Glutamate [cytosol] | several | - | - | -
D-galactarte transport via proton symport, reversible | D-Galactarate [extracellular space] + H+ [extracellular space] <-> D-Galactarate [cytosol] + H+ [cytosol] | several | - | - | -
3-hydroxycinnamic acid transport via proton symport, reversible | 3-hydroxycinnamic acid [extracellular space] + H+ [extracellular space] <-> 3-hydroxycinnamic acid [cytosol] + H+ [cytosol] | several | - | - | -
3-(3-hydroxyphenyl)propionate transport via proton symport, reversible | 3-(3-hydroxy-phenyl)propionate [extracellular space] + H+ [extracellular space] <-> 3-(3-hydroxy-phenyl)propionate [cytosol] + H+ [cytosol] | several | - | - | -
3-phenylpropionate transport via proton symport, reversible | H+ [extracellular space] + Phenylpropanoate [extracellular space] <-> H+ [cytosol] + Phenylpropanoate [cytosol] | several | - | - | -